A KEGG organism pathway
Organism: Streptococcus dysgalactiae subsp. equisimilis 167 (Prokaryotes > Bacteria > Bacilli > Streptococcus)
The steps and any description are KEGG's general ones. This genome's genes are matched to them by orthology.

Interactions and regulation (reference wiring, genes placed by orthology)
Key: -> activation, -| inhibition, => induced expression, =| repressed expression, --- binding, -+- dissociation, ..> indirect effect, -/- lost interaction, ... state change.
sic1-01 -| LL-37
dltD --- dltB
dltC --- D-Alanine

Genes
htrA (SDSE167_2292): endopeptidase [K04771; EC 3.4.21.107]
SDSE167_0538: peptidyl-prolyl cis-trans isomerase [K03767; EC 5.2.1.8]
dltA (SDSE167_1438): D-alanine-poly(phosphoribitol) ligase subunit 1 [K03367; EC 6.1.1.13]
dltB (SDSE167_1436): D-alanyl transfer protein [K03739]
dltC (SDSE167_1435): D-alanine-poly(phosphoribitol) ligase subunit 2 [K14188; EC 6.1.1.13]
dltD (SDSE167_1434): hypothetical protein [K03740]
sic1-01 (SDSE167_1039): complement inhibitor protein [K19240]

Name of this pathway: Cationic antimicrobial peptide (CAMP) resistance - Streptococcus dysgalactiae subsp. equisimilis 167
KEGG pathway sdq01503
Class: Human Diseases > Drug resistance: antimicrobial
